SRR9275203.asm1 (Gibbons-Lab/2021_microbiome_course_data): Starch and sucrose metabolism
Organism: an organism or community that the file does not name
13 reactions and 14 genes.
The model file names no subsystems; reactions are grouped by the subsystem or pathway that their identifiers have in BiGG, VMH, KEGG or MetaCyc, so a group may be only a fragment of its pathway.

1. Beta-glucosidase (BGLA), EC 3.2.1.21, 3.2.1.74
   Cellobiose + H2O <-> 2 D-Glucose  (cytosol)
   Genes: k141_67_4 or k141_67_7 or k141_74_89

2. Maltose 6  phosphate glucosidase (MAL6PG), EC 3.2.1.122
   H2O + Maltose 6'-phosphate <-> D-Glucose 6-phosphate + D-Glucose  (cytosol)
   Genes: k141_74_89

3. Beta-glucoside kinase (BGLK)
   ATP + Cellobiose + H2O -> ADP + D-Glucose 6-phosphate + D-Glucose + H+  (cytosol)
   Genes: k141_38_235

4. FFSD_2
   H2O + Sucrose 6-phosphate -> Beta-D-fructose + D-Glucose 6-phosphate  (cytosol)
   Genes: k141_52_211

5. RXN-12960 (MAK)
   ATP + Maltose <-> ADP + H+ + Alpha-maltose 1-phosphate  (cytosol)
   Genes: k141_26_52

6. Maltosyltransferase  4 units specific (MALTT)
   2 Alpha-maltose 1-phosphate -> Glycogen 4 units linear glucan + 2 Phosphate  (cytosol)
   Genes: k141_37_59

7. 1 4 alpha glucan branching enzyme  glyg4n   bglyg4n (GLBRAN3)
   Glycogen 4 units linear glucan -> Branching glycogen 4 units  (cytosol)
   Genes: k141_48_155

8. Glycogen phosphorylase  4 units (GLCP4)
   Branching glycogen 4 units + 4 Phosphate -> 4 D-Glucose 1-phosphate  (cytosol)
   Genes: k141_74_39

9. Glycogen debranching enzyme  bglyg4n   glyg4n (GLDBRAN3)
   Branching glycogen 4 units -> Glycogen 4 units linear glucan  (cytosol)
   Genes: k141_48_139

10. Glycogen phosphorylase  4 units (GLCP3)
   Glycogen 4 units linear glucan + 4 Phosphate -> 4 D-Glucose 1-phosphate  (cytosol)
   Genes: k141_74_39

11. Isoamylase (ISOAML)
   Branching glycogen 4 units + H2O -> Maltotetraose  (cytosol)
   Genes: k141_48_139

12. Alpha glucosidase (MALT), EC 3.2.1.20
   H2O + Maltose -> 2 D-Glucose  (cytosol)
   Genes: k141_29_14 or k141_66_19 or k141_66_52

13. MNXR86162 (PEPA)
   Maltose + Phosphate -> H2O + Maltose 6'-phosphate  (cytosol)
   Genes: k141_74_62

Genes: k141_67_4, k141_67_7, k141_74_89, k141_38_235, k141_52_211, k141_48_155, k141_74_39, k141_48_139, k141_26_52, k141_29_14, k141_66_19, k141_66_52, k141_37_59, k141_74_62